A KEGG organism pathway
Organism: Mycobacteroides saopaulense (Prokaryotes > Bacteria > Actinomycetota > Mycobacteroides) (part 3 of 3)
Derived from the reference map by orthology, which does not show that the pathway is active here.

Further reactions:
1,2-Diacyl-sn-glycerol <=> Phosphatidate. ATP + 1,2-Diacyl-sn-glycerol <=> ADP + Phosphatidate (R02240, EC 2.7.1.107). Catalysed by diacylglycerol kinase (ATP): MYCSP_17965.
Links Triacylglycerol and 1,2-Diacyl-sn-glycerol. Triacylglycerol + CoA <=> 1,2-Diacyl-sn-glycerol + Acyl-CoA (R02251, EC 2.3.1.20). Catalysed by wax synthase / diacylglycerol O-acyltransferase: MYCSP_02120, MYCSP_08330, MYCSP_16445, MYCSP_21160; diacylglycerol O-acyltransferase / trehalose O-mycolyltransferase / mycolyltransferase Ag85: MYCSP_00795, MYCSP_00800, MYCSP_00805, MYCSP_13895.
ADP <=> ATP. ATP + NDP <=> ADP + Nucleoside triphosphate (R00331, EC 2.7.4.6). Catalysed by nucleoside-diphosphate kinase: MYCSP_07265.
L-Ornithine <=> L-Glutamate 5-semialdehyde. L-Ornithine + 2-Oxoglutarate <=> L-Glutamate 5-semialdehyde + L-Glutamate (R00667, EC 2.6.1.13). Catalysed by ornithine--oxo-acid transaminase: rocD (MYCSP_17740).
L-Glutamate 5-semialdehyde <=> L-Glutamyl 5-phosphate. L-Glutamate 5-semialdehyde + Orthophosphate + NADP+ <=> L-Glutamyl 5-phosphate + NADPH + H+ (R03313, EC 1.2.1.41). Catalysed by glutamate-5-semialdehyde dehydrogenase: proA (MYCSP_07330).
N-Acetyl-L-glutamate 5-semialdehyde <=> N-Acetyl-L-glutamate 5-phosphate. N-Acetyl-L-glutamate 5-semialdehyde + Orthophosphate + NADP+ <=> N-Acetyl-L-glutamate 5-phosphate + NADPH + H+ (R03443, EC 1.2.1.38). Catalysed by N-acetyl-gamma-glutamyl-phosphate reductase: MYCSP_11270.
N-Methylputrescine <=> 1-Methylpyrrolinium. N-Methylputrescine + Oxygen + H+ <=> 1-Methylpyrrolinium + Hydrogen peroxide + Ammonia (R04027, EC 1.4.3.21). Catalysed by primary-amine oxidase: MYCSP_19685.
sn-Glycerol 3-phosphate <=> Glycerone phosphate. sn-Glycerol 3-phosphate + NAD+ <=> Glycerone phosphate + NADH + H+ (R00842, EC 1.1.1.94). Catalysed by glycerol-3-phosphate dehydrogenase (NAD(P)+): MYCSP_14980, MYCSP_18175.
sn-Glycerol 3-phosphate <=> Glycerone phosphate. sn-Glycerol 3-phosphate + NADP+ <=> Glycerone phosphate + NADPH + H+ (R00844, EC 1.1.1.94). Catalysed by glycerol-3-phosphate dehydrogenase (NAD(P)+): MYCSP_14980, MYCSP_18175.
sn-Glycerol 3-phosphate <=> Glycerone phosphate. sn-Glycerol 3-phosphate + FAD <=> Glycerone phosphate + FADH2 (R00848, EC 1.1.5.3). Catalysed by glycerol-3-phosphate dehydrogenase: MYCSP_01700, MYCSP_16840, MYCSP_17950.
D-Ribulose 5-phosphate <=> D-Xylulose 5-phosphate (R01529, EC 5.1.3.1). Catalysed by ribulose-phosphate 3-epimerase: MYCSP_12515.
2-Polyprenyl-6-methoxy-1,4-benzoquinone <=> 2-Polyprenyl-3-methyl-6-methoxy-1,4-benzoquinone. 2-Polyprenyl-6-methoxy-1,4-benzoquinone + S-Adenosyl-L-methionine <=> 2-Polyprenyl-3-methyl-6-methoxy-1,4-benzoquinone + S-Adenosyl-L-homocysteine (R08774). Catalysed by demethylmenaquinone methyltransferase / 2-methoxy-6-polyprenyl-1,4-benzoquinol methylase: MYCSP_18250.
D-Fructose 6-phosphate <=> D-Fructose 1,6-bisphosphate. ATP + D-Fructose 6-phosphate <=> ADP + D-Fructose 1,6-bisphosphate (R00756, EC 2.7.1.11). Catalysed by ATP-dependent phosphofructokinase / diphosphate-dependent phosphofructokinase: MYCSP_15215.
D-Fructose 1,6-bisphosphate <=> Glycerone phosphate + D-Glyceraldehyde 3-phosphate (R01068, EC 4.1.2.13). Catalysed by fructose-bisphosphate aldolase, class II: MYCSP_19995.
D-Glyceraldehyde 3-phosphate <=> Glycerone phosphate (R01015, EC 5.3.1.1). Catalysed by triosephosphate isomerase (TIM): MYCSP_12355.
D-Glyceraldehyde 3-phosphate <=> 3-Phospho-D-glyceroyl phosphate. D-Glyceraldehyde 3-phosphate + Orthophosphate + NAD+ <=> 3-Phospho-D-glyceroyl phosphate + NADH + H+ (R01061, EC 1.2.1.12). Catalysed by glyceraldehyde 3-phosphate dehydrogenase (phosphorylating): MYCSP_12365.
D-Glyceraldehyde 3-phosphate + D-Fructose 6-phosphate <=> D-Erythrose 4-phosphate + D-Xylulose 5-phosphate. D-Fructose 6-phosphate + D-Glyceraldehyde 3-phosphate <=> D-Erythrose 4-phosphate + D-Xylulose 5-phosphate (R01067, EC 2.2.1.1). Catalysed by transketolase: MYCSP_12300.
D-Glyceraldehyde 3-phosphate + Sedoheptulose 7-phosphate <=> D-Xylulose 5-phosphate + D-Ribose 5-phosphate. Sedoheptulose 7-phosphate + D-Glyceraldehyde 3-phosphate <=> D-Ribose 5-phosphate + D-Xylulose 5-phosphate (R01641, EC 2.2.1.1). Catalysed by transketolase: MYCSP_12300.
D-Ribose 5-phosphate <=> 5-Phospho-alpha-D-ribose 1-diphosphate. ATP + D-Ribose 5-phosphate <=> AMP + 5-Phospho-alpha-D-ribose 1-diphosphate (R01049, EC 2.7.6.1). Catalysed by ribose-phosphate pyrophosphokinase: MYCSP_04985.
D-Ribose 5-phosphate <=> D-Ribulose 5-phosphate (R01056, EC 5.3.1.6). Catalysed by ribose 5-phosphate isomerase B: MYCSP_07100.
D-Glyceraldehyde 3-phosphate + Sedoheptulose 7-phosphate <=> D-Erythrose 4-phosphate + D-Fructose 6-phosphate. Sedoheptulose 7-phosphate + D-Glyceraldehyde 3-phosphate <=> D-Erythrose 4-phosphate + D-Fructose 6-phosphate (R08575, EC 2.2.1.2). Catalysed by transaldolase: MYCSP_12305.
D-Fructose 6-phosphate <=> D-Fructose 1,6-bisphosphate. D-Fructose 1,6-bisphosphate + H2O <=> D-Fructose 6-phosphate + Orthophosphate (R00762, EC 3.1.3.11). Catalysed by fructose-1,6-bisphosphatase II: MYCSP_05480.
D-Fructose 6-phosphate <=> D-Fructose 1,6-bisphosphate. Diphosphate + D-Fructose 6-phosphate <=> Orthophosphate + D-Fructose 1,6-bisphosphate (R00764, EC 2.7.1.90). Catalysed by ATP-dependent phosphofructokinase / diphosphate-dependent phosphofructokinase: MYCSP_15215.
2-Oxoadipate <=> Glutaryl-CoA. 2-Oxoadipate + CoA + NAD+ <=> Glutaryl-CoA + CO2 + NADH + H+ (R01933, EC 1.2.1.-). Catalysed by dihydrolipoyl dehydrogenase: MYCSP_19305.
Glutaryl-CoA <=> Crotonoyl-CoA. Glutaryl-CoA + Electron-transferring flavoprotein <=> Crotonoyl-CoA + Reduced electron-transferring flavoprotein + CO2 (R02488, EC 1.3.8.6). Catalysed by glutaryl-CoA dehydrogenase: MYCSP_21500.
Indole <=> L-Tryptophan. L-Serine + Indole <=> L-Tryptophan + H2O (R00674, EC 4.2.1.20). Catalysed by tryptophan synthase alpha chain: MYCSP_11745; tryptophan synthase beta chain: MYCSP_11750.
Urea <=> Urea-1-carboxylate. ATP + Urea + HCO3- <=> ADP + Orthophosphate + Urea-1-carboxylate (R00774, EC 6.3.4.6). Catalysed by urea/guanidine carboxylase: MYCSP_19110.
Urea-1-carboxylate <=> CO2. Urea-1-carboxylate + H2O <=> 2 CO2 + 2 Ammonia (R00005, EC 3.5.1.54). Catalysed by allophanate hydrolase: MYCSP_07030.
L-Arginine <=> L-Citrulline. L-Arginine + H2O <=> L-Citrulline + Ammonia (R00552, EC 3.5.3.6). Catalysed by arginine deiminase: MYCSP_04835.
L-Arginine <=> Agmatine. L-Arginine <=> Agmatine + CO2 (R00566, EC 4.1.1.19). Catalysed by arginine decarboxylase: MYCSP_10360.
Agmatine <=> N-Carbamoylputrescine. Agmatine + H2O <=> N-Carbamoylputrescine + Ammonia (R01416, EC 3.5.3.12). Catalysed by agmatine deiminase: MYCSP_02510, MYCSP_19710.
Propanoyl-CoA <=> (S)-Methylmalonyl-CoA. ATP + Propanoyl-CoA + HCO3- <=> ADP + Orthophosphate + (S)-Methylmalonyl-CoA (R01859, EC 6.4.1.3). Catalysed by acetyl-CoA/propionyl-CoA/long-chain acyl-CoA carboxylase, biotin carboxylase, biotin carboxyl carrier protein: MYCSP_16780; acetyl-CoA/propionyl-CoA carboxylase carboxyl transferase subunit: MYCSP_08120, MYCSP_12640; propionyl-CoA/long-chain acyl-CoA carboxylase carboxyl transferase subunit: MYCSP_16695; acyl-CoA carboxylase epsilon subunit: MYCSP_16700.
Prephenate <=> 3-(4-Hydroxyphenyl)pyruvate. Prephenate + NAD+ <=> 3-(4-Hydroxyphenyl)pyruvate + CO2 + NADH + H+ (R01728, EC 1.3.1.12). Catalysed by prephenate dehydrogenase: MYCSP_01135.
Isocitrate <=> Oxalosuccinate. Isocitrate + NADP+ <=> Oxalosuccinate + NADPH + H+ (R01899, EC 1.1.1.42). Catalysed by isocitrate dehydrogenase: MYCSP_17000.
Oxalosuccinate <=> 2-Oxoglutarate. Oxalosuccinate <=> 2-Oxoglutarate + CO2 (R00268, EC 1.1.1.42). Catalysed by isocitrate dehydrogenase: MYCSP_17000.
(S)-Malate <=> Oxaloacetate. (S)-Malate + Quinone <=> Oxaloacetate + Hydroquinone (R00361, EC 1.1.5.4). Catalysed by malate dehydrogenase (quinone): MYCSP_11910, MYCSP_14375.
(S)-Malate <=> Fumarate. (S)-Malate <=> Fumarate + H2O (R01082, EC 4.2.1.2). Catalysed by fumarate hydratase, class II: aspA (MYCSP_05475).
D-Glucose 1-phosphate <=> alpha-D-Glucose 6-phosphate (R00959, EC 5.4.2.2). Catalysed by phosphoglucomutase: MYCSP_15880.
alpha-D-Glucose 6-phosphate <=> beta-D-Glucose 6-phosphate (R02739, EC 5.3.1.9). Catalysed by glucose-6-phosphate isomerase: MYCSP_04545.
beta-D-Glucose 6-phosphate <=> D-Glucono-1,5-lactone 6-phosphate. beta-D-Glucose 6-phosphate + NADP+ <=> D-Glucono-1,5-lactone 6-phosphate + NADPH + H+ (R02736, EC 1.1.1.363, 1.1.1.49). Catalysed by glucose-6-phosphate 1-dehydrogenase: MYCSP_12310.
D-Glucono-1,5-lactone 6-phosphate <=> 6-Phospho-D-gluconate. D-Glucono-1,5-lactone 6-phosphate + H2O <=> 6-Phospho-D-gluconate (R02035, EC 3.1.1.31). Catalysed by 6-phosphogluconolactonase: MYCSP_12320.
6-Phospho-D-gluconate <=> D-Ribulose 5-phosphate. 6-Phospho-D-gluconate + NADP+ <=> D-Ribulose 5-phosphate + CO2 + NADPH + H+ (R01528, EC 1.1.1.44). Catalysed by 6-phosphogluconate dehydrogenase: MYCSP_00015, MYCSP_10915.
6-Phospho-D-gluconate <=> D-Ribulose 5-phosphate. 6-Phospho-D-gluconate + NAD+ <=> D-Ribulose 5-phosphate + CO2 + NADH + H+ (R10221, EC 1.1.1.343). Catalysed by 6-phosphogluconate dehydrogenase: MYCSP_00015, MYCSP_10915.
beta-D-Glucose 6-phosphate <=> D-Glucono-1,5-lactone 6-phosphate. beta-D-Glucose 6-phosphate + NAD+ <=> D-Glucono-1,5-lactone 6-phosphate + NADH + H+ (R10907, EC 1.1.1.363). Catalysed by glucose-6-phosphate 1-dehydrogenase: MYCSP_12310.
alpha-D-Glucose 6-phosphate <=> beta-D-Fructose 6-phosphate (R02740, EC 5.3.1.9). Catalysed by glucose-6-phosphate isomerase: MYCSP_04545.
alpha-D-Glucose 6-phosphate <=> D-Fructose 6-phosphate (R13199, EC 5.3.1.9). Catalysed by glucose-6-phosphate isomerase: MYCSP_04545.
D-Glucose 1-phosphate <=> D-Glucose 6-phosphate (R08639, EC 5.4.2.2). Catalysed by phosphoglucomutase: MYCSP_15880.
D-Gluconic acid <=> 6-Phospho-D-gluconate. ATP + D-Gluconic acid <=> ADP + 6-Phospho-D-gluconate (R01737, EC 2.7.1.12). Catalysed by gluconokinase: MYCSP_16730.
D-Glucose 6-phosphate <=> D-Fructose 6-phosphate (R00771, EC 5.3.1.9). Catalysed by glucose-6-phosphate isomerase: MYCSP_04545.
D-Glucose 6-phosphate <=> 1D-myo-Inositol 3-phosphate (R07324, EC 5.5.1.4). Catalysed by myo-inositol-1-phosphate synthase: MYCSP_22435.
1D-myo-Inositol 3-phosphate <=> myo-Inositol. 1D-myo-Inositol 3-phosphate + H2O <=> myo-Inositol + Orthophosphate (R01187, EC 3.1.3.25). Catalysed by myo-inositol-1(or 4)-monophosphatase: MYCSP_11805, MYCSP_13580.
Starch <=> D-Glucose 1-phosphate. Starch + Orthophosphate <=> Amylose + D-Glucose 1-phosphate (R02111, EC 2.4.1.1). Catalysed by glycogen phosphorylase: MYCSP_06525, MYCSP_08050.
alpha,alpha-Trehalose <=> D-Glucose. alpha,alpha-Trehalose + H2O <=> 2 D-Glucose (R00010, EC 3.2.1.28). Catalysed by alpha,alpha-trehalase: MYCSP_07455.
L-Homoserine <=> O-Succinyl-L-homoserine. Succinyl-CoA + L-Homoserine <=> CoA + O-Succinyl-L-homoserine (R01777, EC 2.3.1.46). Catalysed by homoserine O-acetyltransferase/O-succinyltransferase: MYCSP_17010.
O-Succinyl-L-homoserine <=> Succinate + L-Cystathionine. O-Succinyl-L-homoserine + L-Cysteine <=> L-Cystathionine + Succinate (R03260, EC 2.5.1.48). Catalysed by cystathionine gamma-synthase: MYCSP_05280.
Succinate <=> Succinyl-CoA. ATP + Succinate + CoA <=> ADP + Orthophosphate + Succinyl-CoA (R00405, EC 6.2.1.5). Catalysed by succinyl-CoA synthetase alpha subunit: MYCSP_04575; succinyl-CoA synthetase beta subunit: MYCSP_04570.
Succinate <=> Fumarate. Quinone + Succinate <=> Hydroquinone + Fumarate (R02164, EC 1.3.5.1). Catalysed by succinate dehydrogenase flavoprotein subunit: MYCSP_16950, sdhA (MYCSP_20655); succinate dehydrogenase iron-sulfur subunit: MYCSP_16955, MYCSP_20660; succinate dehydrogenase cytochrome b subunit: MYCSP_16940; succinate dehydrogenase membrane anchor subunit: MYCSP_16945.
L-Threonine <=> 2-Oxobutanoate. L-Threonine <=> 2-Oxobutanoate + Ammonia (R00996, EC 4.3.1.19). Catalysed by threonine dehydratase: MYCSP_05290, MYCSP_11960.
beta-Citronellol <=> (R)-(+)-Citronellal. beta-Citronellol + NAD+ <=> (R)-(+)-Citronellal + NADH + H+ (R10125, EC 1.1.1.-). Catalysed by citronellol/citronellal dehydrogenase: MYCSP_18335.
Penicillin <=> Penicilloic acid. Penicillin + H2O <=> Penicilloic acid (R06363, EC 3.5.2.6). Catalysed by beta-lactamase class A: MYCSP_12930.
Fe-coproporphyrin III <=> Coproporphyrin III. Fe-coproporphyrin III + 2 H+ <=> Coproporphyrin III + Fe2+ (R11329, EC 4.99.1.9). Catalysed by protoporphyrin/coproporphyrin ferrochelatase: MYCSP_12105.
Aminofructose 6-phosphate <=> Iminoerythrose 4-phosphate. Aminofructose 6-phosphate + D-Ribose 5-phosphate <=> Iminoerythrose 4-phosphate + Sedoheptulose 7-phosphate (R06590, EC 2.2.1.1). Catalysed by transketolase: MYCSP_12300.
Cadaverine <=> 5-Aminopentanal. Cadaverine + H2O + Oxygen <=> 5-Aminopentanal + Ammonia + Hydrogen peroxide (R06740, EC 1.4.3.21). Catalysed by primary-amine oxidase: MYCSP_19685.
AMP <=> ADP. ATP + AMP <=> 2 ADP (R00127, EC 2.7.4.3). Catalysed by adenylate kinase: MYCSP_17465.
IMP <=> 1-(5'-Phosphoribosyl)-5-formamido-4-imidazolecarboxamide. IMP + H2O <=> 1-(5'-Phosphoribosyl)-5-formamido-4-imidazolecarboxamide (R01127, EC 3.5.4.10). Catalysed by phosphoribosylaminoimidazolecarboxamide formyltransferase / IMP cyclohydrolase: purH (MYCSP_04615).
IMP <=> Xanthosine 5'-phosphate. IMP + NAD+ + H2O <=> Xanthosine 5'-phosphate + NADH + H+ (R01130, EC 1.1.1.205). Catalysed by IMP dehydrogenase: MYCSP_17170, MYCSP_17175.
Xanthosine 5'-phosphate <=> Xanthine. Xanthosine 5'-phosphate + Diphosphate <=> Xanthine + 5-Phospho-alpha-D-ribose 1-diphosphate (R02142, EC 2.4.2.8). Catalysed by hypoxanthine phosphoribosyltransferase: MYCSP_02200.
Xanthosine <=> Xanthine. Xanthosine + H2O <=> Xanthine + D-Ribose (R02143, EC 3.2.2.1). Catalysed by purine nucleosidase: MYCSP_17125.
Xanthosine <=> Xanthine. Xanthosine + Orthophosphate <=> Xanthine + alpha-D-Ribose 1-phosphate (R02297, EC 2.4.2.1). Catalysed by purine-nucleoside phosphorylase: MYCSP_16865.
L-Asparagine <=> L-Aspartate. L-Asparagine + H2O <=> L-Aspartate + Ammonia (R00485, EC 3.5.1.1). Catalysed by L-asparaginase: MYCSP_12020.
Sulfate <=> Adenylyl sulfate. ATP + Sulfate <=> Diphosphate + Adenylyl sulfate (R00529, EC 2.7.7.4). Catalysed by bifunctional enzyme CysN/CysC: MYCSP_06925, MYCSP_19575; sulfate adenylyltransferase subunit 1: MYCSP_07535; sulfate adenylyltransferase subunit 2: MYCSP_06930, MYCSP_07540, MYCSP_19570.
L-Asparagine <=> L-Aspartate. ATP + L-Aspartate + L-Glutamine + H2O <=> AMP + Diphosphate + L-Asparagine + L-Glutamate (R00578, EC 6.3.5.4). Catalysed by asparagine synthase (glutamine-hydrolysing): MYCSP_08560, MYCSP_16015, MYCSP_16020.
Ethanol <=> Acetaldehyde. Ethanol + NADP+ <=> Acetaldehyde + NADPH + H+ (R00746, EC 1.1.1.2). Catalysed by alcohol dehydrogenase (NADP+): MYCSP_15585.
Ethanol <=> Acetaldehyde. Ethanol + NAD+ <=> Acetaldehyde + NADH + H+ (R00754, EC 1.1.1.1). Catalysed by S-(hydroxymethyl)glutathione dehydrogenase / alcohol dehydrogenase: MYCSP_21255; alcohol dehydrogenase, propanol-preferring: MYCSP_10165.
5-Phosphoribosylamine <=> 5-Phospho-alpha-D-ribose 1-diphosphate. 5-Phosphoribosylamine + Diphosphate + L-Glutamate <=> L-Glutamine + 5-Phospho-alpha-D-ribose 1-diphosphate + H2O (R01072, EC 2.4.2.14). Catalysed by amidophosphoribosyltransferase: MYCSP_03115.
L-Leucine <=> 4-Methyl-2-oxopentanoate. L-Leucine + 2-Oxoglutarate <=> 4-Methyl-2-oxopentanoate + L-Glutamate (R01090, EC 2.6.1.42). Catalysed by branched-chain amino acid aminotransferase: MYCSP_08510.
Butanoyl-CoA <=> Crotonoyl-CoA. Butanoyl-CoA + FAD <=> FADH2 + Crotonoyl-CoA (R01175, EC 1.3.3.6, 1.3.8.7). Catalysed by acyl-CoA oxidase: MYCSP_16490; acyl-CoA dehydrogenase: MYCSP_01070, MYCSP_01415, MYCSP_04660, MYCSP_08070, MYCSP_16100, MYCSP_16135, MYCSP_16735, MYCSP_22455.
beta-D-Glucose <=> beta-D-Glucose 6-phosphate. Polyphosphate + beta-D-Glucose <=> Polyphosphate + beta-D-Glucose 6-phosphate (R02187, EC 2.7.1.63). Catalysed by polyphosphate glucokinase: MYCSP_13585.
Apo-[acyl-carrier protein] <=> Acyl-carrier protein. CoA + Apo-[acyl-carrier protein] <=> Adenosine 3',5'-bisphosphate + Acyl-carrier protein (R01625, EC 2.7.8.7). Catalysed by holo-[acyl-carrier protein] synthase: MYCSP_06755.
(S)-3-Hydroxybutanoyl-CoA <=> Acetoacetyl-CoA. (S)-3-Hydroxybutanoyl-CoA + NAD+ <=> Acetoacetyl-CoA + NADH + H+ (R01975, EC 1.1.1.35). Catalysed by 3-hydroxyacyl-CoA dehydrogenase / enoyl-CoA hydratase / 3-hydroxybutyryl-CoA epimerase: MYCSP_03540.
alpha-D-Glucose <=> alpha-D-Glucose 6-phosphate. Polyphosphate + alpha-D-Glucose <=> Polyphosphate + alpha-D-Glucose 6-phosphate (R02189, EC 2.7.1.63). Catalysed by polyphosphate glucokinase: MYCSP_13585.
N-Acetylornithine <=> N-Acetyl-L-glutamate 5-semialdehyde. N-Acetylornithine + 2-Oxoglutarate <=> N-Acetyl-L-glutamate 5-semialdehyde + L-Glutamate (R02283, EC 2.6.1.11). Catalysed by acetylornithine/N-succinyldiaminopimelate aminotransferase: MYCSP_11255.
Prunasin <=> Mandelonitrile. Prunasin + H2O <=> Mandelonitrile + D-Glucose (R02558, EC 3.2.1.21). Catalysed by beta-glucosidase: MYCSP_14540.
Long-chain alcohol <=> Wax ester. Long-chain acyl-CoA + Long-chain alcohol <=> CoA + Wax ester (R13459, EC 2.3.1.75). Catalysed by wax synthase / diacylglycerol O-acyltransferase: MYCSP_02120, MYCSP_08330, MYCSP_16445, MYCSP_21160.
(R,R)-Butane-2,3-diol <=> (R)-Acetoin. (R,R)-Butane-2,3-diol + NAD+ <=> (R)-Acetoin + NADH + H+ (R02946, EC 1.1.1.4). Catalysed by meso-butanediol dehydrogenase / (S,S)-butanediol dehydrogenase / diacetyl reductase: MYCSP_03010.
Prunasin <=> Amygdalin. Prunasin + D-Glucose <=> Amygdalin + H2O (R02985, EC 3.2.1.21). Catalysed by beta-glucosidase: MYCSP_14540.
(S)-3-Hydroxybutanoyl-CoA <=> Crotonoyl-CoA. (S)-3-Hydroxybutanoyl-CoA <=> Crotonoyl-CoA + H2O (R03026, EC 4.2.1.17). Catalysed by enoyl-CoA hydratase: MYCSP_05220, MYCSP_12185, MYCSP_15495; 3-hydroxyacyl-CoA dehydrogenase / enoyl-CoA hydratase / 3-hydroxybutyryl-CoA epimerase: MYCSP_03540.
(S)-2-Methylbutanoyl-CoA <=> 2-Methylbut-2-enoyl-CoA. (S)-2-Methylbutanoyl-CoA + Acceptor <=> 2-Methylbut-2-enoyl-CoA + Reduced acceptor (R03172, EC 1.3.8.5, 1.3.8.7). Catalysed by acyl-CoA dehydrogenase: MYCSP_01070, MYCSP_01415, MYCSP_04660, MYCSP_08070, MYCSP_16100, MYCSP_16135, MYCSP_16735, MYCSP_22455; short-chain 2-methylacyl-CoA dehydrogenase: MYCSP_21130.
Links (S)-2-Methylbutanoyl-CoA and CoA. (S)-2-Methylbutanoyl-CoA + Enzyme N6-(dihydrolipoyl)lysine <=> CoA + [Dihydrolipoyllysine-residue (2-methylpropanoyl)transferase] S-(2-methylbutanoyl)dihydrolipoyllysine (R03174, EC 2.3.1.168). Catalysed by 2-oxoisovalerate dehydrogenase E2 component (dihydrolipoyl transacylase): MYCSP_22475.
(S,S)-Butane-2,3-diol <=> (S)-Acetoin. (S,S)-Butane-2,3-diol + NAD+ <=> (S)-Acetoin + NADH + H+ (R03707, EC 1.1.1.76). Catalysed by meso-butanediol dehydrogenase / (S,S)-butanediol dehydrogenase / diacetyl reductase: MYCSP_03010.
5-Phosphoribosylamine <=> 5'-Phosphoribosylglycinamide. ATP + 5-Phosphoribosylamine + Glycine <=> ADP + Orthophosphate + 5'-Phosphoribosylglycinamide (R04144, EC 6.3.4.13). Catalysed by phosphoribosylamine---glycine ligase: MYCSP_02960.
5'-Phosphoribosylglycinamide <=> 5'-Phosphoribosyl-N-formylglycinamide. 10-Formyltetrahydrofolate + 5'-Phosphoribosylglycinamide <=> Tetrahydrofolate + 5'-Phosphoribosyl-N-formylglycinamide (R04325, EC 2.1.2.2). Catalysed by phosphoribosylglycinamide formyltransferase 1: MYCSP_04610.
5'-Phosphoribosyl-N-formylglycinamide <=> 2-(Formamido)-N1-(5'-phosphoribosyl)acetamidine. ATP + 5'-Phosphoribosyl-N-formylglycinamide + L-Glutamine + H2O <=> ADP + Orthophosphate + 2-(Formamido)-N1-(5'-phosphoribosyl)acetamidine + L-Glutamate (R04463, EC 6.3.5.3). Catalysed by phosphoribosylformylglycinamidine synthase subunit PurS: MYCSP_03040; phosphoribosylformylglycinamidine synthase subunit PurQ / glutaminase: MYCSP_03045; phosphoribosylformylglycinamidine synthase subunit PurL: MYCSP_03085.
2-(Formamido)-N1-(5'-phosphoribosyl)acetamidine <=> Aminoimidazole ribotide. ATP + 2-(Formamido)-N1-(5'-phosphoribosyl)acetamidine <=> ADP + Orthophosphate + Aminoimidazole ribotide (R04208, EC 6.3.3.1). Catalysed by phosphoribosylformylglycinamidine cyclo-ligase: MYCSP_03190.
Aminoimidazole ribotide <=> 5-Carboxyamino-1-(5-phospho-D-ribosyl)imidazole. ATP + Aminoimidazole ribotide + HCO3- <=> ADP + Orthophosphate + 5-Carboxyamino-1-(5-phospho-D-ribosyl)imidazole (R07404, EC 6.3.4.18). Catalysed by 5-(carboxyamino)imidazole ribonucleotide synthase: MYCSP_16650.
5-Carboxyamino-1-(5-phospho-D-ribosyl)imidazole <=> 1-(5-Phospho-D-ribosyl)-5-amino-4-imidazolecarboxylate (R07405, EC 5.4.99.18). Catalysed by 5-(carboxyamino)imidazole ribonucleotide mutase: MYCSP_16645.
1-(5-Phospho-D-ribosyl)-5-amino-4-imidazolecarboxylate <=> 1-(5'-Phosphoribosyl)-5-amino-4-(N-succinocarboxamide)-imidazole. ATP + 1-(5-Phospho-D-ribosyl)-5-amino-4-imidazolecarboxylate + L-Aspartate <=> ADP + Orthophosphate + 1-(5'-Phosphoribosyl)-5-amino-4-(N-succinocarboxamide)-imidazole (R04591, EC 6.3.2.6). Catalysed by phosphoribosylaminoimidazole-succinocarboxamide synthase: MYCSP_03000.
1-(5'-Phosphoribosyl)-5-amino-4-(N-succinocarboxamide)-imidazole <=> 1-(5'-Phosphoribosyl)-5-amino-4-imidazolecarboxamide. 1-(5'-Phosphoribosyl)-5-amino-4-(N-succinocarboxamide)-imidazole <=> Fumarate + 1-(5'-Phosphoribosyl)-5-amino-4-imidazolecarboxamide (R04559, EC 4.3.2.2). Catalysed by adenylosuccinate lyase: MYCSP_02985.
1-(5'-Phosphoribosyl)-5-amino-4-imidazolecarboxamide <=> 1-(5'-Phosphoribosyl)-5-formamido-4-imidazolecarboxamide. 10-Formyltetrahydrofolate + 1-(5'-Phosphoribosyl)-5-amino-4-imidazolecarboxamide <=> Tetrahydrofolate + 1-(5'-Phosphoribosyl)-5-formamido-4-imidazolecarboxamide (R04560, EC 2.1.2.3). Catalysed by phosphoribosylaminoimidazolecarboxamide formyltransferase / IMP cyclohydrolase: purH.
5'-Phosphoribosylglycinamide <=> 5'-Phosphoribosyl-N-formylglycinamide. Formate + ATP + 5'-Phosphoribosylglycinamide <=> ADP + Orthophosphate + 5'-Phosphoribosyl-N-formylglycinamide (R06974, EC 6.3.1.21). Catalysed by phosphoribosylglycinamide formyltransferase 2: MYCSP_05250, MYCSP_19915.
(2S,3S)-3-Hydroxy-2-methylbutanoyl-CoA <=> 2-Methylacetoacetyl-CoA. (2S,3S)-3-Hydroxy-2-methylbutanoyl-CoA + NAD+ <=> 2-Methylacetoacetyl-CoA + NADH + H+ (R04203, EC 1.1.1.35). Catalysed by 3-hydroxyacyl-CoA dehydrogenase / enoyl-CoA hydratase / 3-hydroxybutyryl-CoA epimerase: MYCSP_03540.
(2S,3S)-3-Hydroxy-2-methylbutanoyl-CoA <=> 2-Methylbut-2-enoyl-CoA. (2S,3S)-3-Hydroxy-2-methylbutanoyl-CoA <=> 2-Methylbut-2-enoyl-CoA + H2O (R04204, EC 4.2.1.17). Catalysed by enoyl-CoA hydratase: MYCSP_05220, MYCSP_12185, MYCSP_15495; 3-hydroxyacyl-CoA dehydrogenase / enoyl-CoA hydratase / 3-hydroxybutyryl-CoA epimerase: MYCSP_03540.
2-Octaprenyl-6-methoxy-1,4-benzoquinone <=> 2-Octaprenyl-3-methyl-6-methoxy-1,4-benzoquinone. 2-Octaprenyl-6-methoxy-1,4-benzoquinone + S-Adenosyl-L-methionine <=> 2-Octaprenyl-3-methyl-6-methoxy-1,4-benzoquinone + S-Adenosyl-L-homocysteine (R04990). Catalysed by demethylmenaquinone methyltransferase / 2-methoxy-6-polyprenyl-1,4-benzoquinol methylase: MYCSP_18250.
dTDP-6-deoxy-beta-L-talose <=> dTDP-L-rhamnose (R10279, EC 5.1.3.25). Catalysed by dTDP-L-rhamnose 4-epimerase: MYCSP_19205.
meso-2,3-Butanediol <=> (R)-Acetoin. meso-2,3-Butanediol + NAD+ <=> (R)-Acetoin + NADH + H+ (R10505, EC 1.1.1.-). Catalysed by meso-butanediol dehydrogenase / (S,S)-butanediol dehydrogenase / diacetyl reductase: MYCSP_03010.
Very-long-chain acyl-CoA <=> Very-long-chain alpha-carboxyacyl-CoA. ATP + Very-long-chain acyl-CoA + HCO3- <=> ADP + Orthophosphate + Very-long-chain alpha-carboxyacyl-CoA (R13256, EC 6.4.1.-). Catalysed by acetyl-CoA/propionyl-CoA/long-chain acyl-CoA carboxylase, biotin carboxylase, biotin carboxyl carrier protein: MYCSP_16780; long-chain acyl-CoA carboxylase carboxyl transferase subunit: MYCSP_00825; propionyl-CoA/long-chain acyl-CoA carboxylase carboxyl transferase subunit: MYCSP_16695; acyl-CoA carboxylase epsilon subunit: MYCSP_16700.
Bilirubin <=> Biliverdin. Bilirubin + Oxidised coenzyme F420-(gamma-Glu)n <=> Biliverdin + Reduced coenzyme F420-(gamma-Glu)n (R12481, EC 1.3.98.-). Catalysed by F420H(2)-dependent biliverdin reductase: MYCSP_09405.
Links Long-chain (3R)-3-hydroxyacyl-[acyl-carrier protein] and Long-chain trans-2-enoyl-[acyl-carrier protein]. Long-chain (3R)-3-hydroxyacyl-[acyl-carrier protein] <=> Long-chain trans-2-enoyl-[acyl-carrier protein] + H2O (R13260, EC 4.2.1.-). Catalysed by meromycolic acid (3R)-3-hydroxyacyl-[acyl-carrier protein] dehydratase HadA: MYCSP_18045; meromycolic acid (3R)-3-hydroxyacyl-[acyl-carrier protein] dehydratase HadB: MYCSP_18040.
Links Very-long-chain (3R)-3-hydroxyacyl-[acyl-carrier protein] and Very-long-chain 3-oxoacyl-[acyl-carrier protein]. Very-long-chain (3R)-3-hydroxyacyl-[acyl-carrier protein] + NADP+ <=> Very-long-chain 3-oxoacyl-[acyl-carrier protein] + NADPH + H+ (R13263, EC 1.1.1.-). Catalysed by meromycolic acid 3-oxoacyl-[acyl-carrier protein] reductase: MYCSP_12115.
Links Very-long-chain (3R)-3-hydroxyacyl-[acyl-carrier protein] and Very-long-chain trans-2-enoyl-[acyl-carrier protein]. Very-long-chain (3R)-3-hydroxyacyl-[acyl-carrier protein] <=> Very-long-chain trans-2-enoyl-[acyl-carrier protein] + H2O (R13264, EC 4.2.1.-). Catalysed by meromycolic acid (3R)-3-hydroxyacyl-[acyl-carrier protein] dehydratase HadA: MYCSP_18045; meromycolic acid (3R)-3-hydroxyacyl-[acyl-carrier protein] dehydratase HadB: MYCSP_18040.
Links Very-long-chain acyl-[acyl-carrier protein] and Very-long-chain trans-2-enoyl-[acyl-carrier protein]. Very-long-chain acyl-[acyl-carrier protein] + NAD+ <=> Very-long-chain trans-2-enoyl-[acyl-carrier protein] + NADH + H+ (R13265, EC 1.3.1.118). Catalysed by meromycolic acid enoyl-[acyl-carrier protein] reductase: MYCSP_12110.
Meromycolic acid <=> Meromycoloyl-[acp Pks13]. ATP + Meromycolic acid + Acyl-carrier protein <=> AMP + Diphosphate + Meromycoloyl-[acp Pks13] (R13274, EC 6.2.1.-). Catalysed by fatty acyl-AMP ligase FadD32: MYCSP_00815, MYCSP_20825.
Trehalose mycolic-beta-ketoester <=> Trehalose monomycolate. Trehalose monomycolate + NADP+ <=> Trehalose mycolic-beta-ketoester + NADPH + H+ (R13276). Catalysed by mycolic acid reductase: MYCSP_06895.
Trehalose monomycolate <=> Trehalose dimycolate + alpha,alpha-Trehalose. 2 Trehalose monomycolate <=> alpha,alpha-Trehalose + Trehalose dimycolate (R13277, EC 2.3.1.122). Catalysed by diacylglycerol O-acyltransferase / trehalose O-mycolyltransferase / mycolyltransferase Ag85: MYCSP_00795, MYCSP_00800, MYCSP_00805, MYCSP_13895.
Trehalose dimycolate <=> Mycolic acid. Trehalose dimycolate + H2O <=> Mycolic acid + Trehalose monomycolate (R13279). Catalysed by trehalose dimycolate hydrolase: MYCSP_17385.
UDP-glucose <=> D-Glucose 1-phosphate. UTP + D-Glucose 1-phosphate <=> Diphosphate + UDP-glucose (R00289, EC 2.7.7.9). Catalysed by UTP--glucose-1-phosphate uridylyltransferase: MYCSP_04730.
UDP-glucose <=> Amylose. UDP-glucose + Amylose <=> UDP + Amylose (R00292, EC 2.4.1.11). Catalysed by glycogen synthase: MYCSP_15395.
D-Fructose <=> D-Fructose 6-phosphate. ATP + D-Fructose <=> ADP + D-Fructose 6-phosphate (R00760, EC 2.7.1.4). Catalysed by fructokinase: MYCSP_01565.
Sucrose <=> D-Fructose. Sucrose + H2O <=> D-Fructose + D-Glucose (R00801, EC 3.2.1.20). Catalysed by alpha-glucosidase: MYCSP_07060.
UDP-glucose <=> alpha,alpha'-Trehalose 6-phosphate. UDP-glucose + alpha-D-Glucose 6-phosphate <=> UDP + alpha,alpha'-Trehalose 6-phosphate (R02737, EC 2.4.1.15). Catalysed by trehalose 6-phosphate synthase: MYCSP_19385.
(S)-3-Methyl-2-oxopentanoic acid + Enzyme N6-(lipoyl)lysine <=> [Dihydrolipoyllysine-residue (2-methylpropanoyl)transferase] S-(2-methylbutanoyl)dihydrolipoyllysine + CO2 (R04225, EC 1.2.4.4). Catalysed by 2-oxoisovalerate dehydrogenase E1 component subunit alpha: MYCSP_22485; 2-oxoisovalerate dehydrogenase E1 component subunit beta: MYCSP_22480.
Enzyme N6-(dihydrolipoyl)lysine + NAD+ <=> Enzyme N6-(lipoyl)lysine + NADH + H+ (R07618, EC 1.8.1.4). Catalysed by dihydrolipoyl dehydrogenase: MYCSP_19305.
Long-chain acyl-[acyl-carrier protein] + NAD+ <=> Long-chain trans-2-enoyl-[acyl-carrier protein] + NADH + H+ (R13261, EC 1.3.1.118). Catalysed by meromycolic acid enoyl-[acyl-carrier protein] reductase: MYCSP_12110.

Other genes on the map:
MYCSP_08440: L-lysine 6-monooxygenase [K10531; EC 1.14.13.195, 1.14.13.196]
MYCSP_04930: 3-oxoacyl-ACP synthase [K11608; EC 2.3.1.301]
MYCSP_00820: polyketide synthase [K12437]
MYCSP_09200: cytochrome P450 [K21164]

Name of this pathway: Biosynthesis of secondary metabolites - Mycobacteroides saopaulense
KEGG pathway msao01110

Modules complete in this genome:
Valine/isoleucine biosynthesis, pyruvate => valine / 2-oxobutanoate => isoleucine (M00019)
C10-C20 isoprenoid biosynthesis, bacteria (M00364)
C10-C20 isoprenoid biosynthesis, archaea (M00365)
Histidine biosynthesis, PRPP => histidine (M00026)
Pantothenate biosynthesis, valine/L-aspartate => pantothenate (M00119)
Threonine biosynthesis, aspartate => homoserine => threonine (M00018)
C5 isoprenoid biosynthesis, non-mevalonate pathway (M00096)
Type II polyketide backbone biosynthesis, acyl-CoA + malonyl-CoA => polyketide (M00778)
Leucine biosynthesis, 2-oxoisovalerate => 2-oxoisocaproate (M00432)
Siroheme biosynthesis, glutamyl-tRNA => siroheme (M00846)
dTDP-L-Rha biosynthesis, Glc-1P => dTDP-L-Rha (M00793)
Kanosamine biosynthesis, glucose-6P => kanosamine (M00877)
Ergothioneine biosynthesis, bacteria, histidine => ergothioneine (M01062)
Ornithine-ammonia cycle (M00978)

Related pathways:
Glycolysis / Gluconeogenesis; Citrate cycle (TCA cycle); Pentose phosphate pathway; Ascorbate and aldarate metabolism; Steroid biosynthesis; Ubiquinone and other terpenoid-quinone biosynthesis; Arginine biosynthesis; Purine metabolism; Alanine, aspartate and glutamate metabolism; Tetracycline biosynthesis; Glycine, serine and threonine metabolism; Monobactam biosynthesis; Cysteine and methionine metabolism; Valine, leucine and isoleucine degradation; Valine, leucine and isoleucine biosynthesis; Lysine biosynthesis; Carbapenem biosynthesis; Histidine metabolism; Tryptophan metabolism; Phenylalanine, tyrosine and tryptophan biosynthesis; Novobiocin biosynthesis; Phenazine biosynthesis; Cyanoamino acid metabolism; Starch and sucrose metabolism; Streptomycin biosynthesis; Polyketide sugar unit biosynthesis; Acarbose and validamycin biosynthesis; Glycerophospholipid metabolism; alpha-Linolenic acid metabolism; Glyoxylate and dicarboxylate metabolism; Butanoate metabolism; Riboflavin metabolism; Pantothenate and CoA biosynthesis; Porphyrin metabolism; Terpenoid backbone biosynthesis; Biosynthesis of various antibiotics; Biosynthesis of various plant secondary metabolites; Biosynthesis of siderophore group nonribosomal peptides; Biosynthesis of type II polyketide backbone
